SRR9220450.asm1 (Gibbons-Lab/2021_microbiome_course_data): Glycolysis / Gluconeogenesis
Organism: an organism or community that the file does not name
32 reactions and 61 genes.
The model file names no subsystems; reactions are grouped by the subsystem or pathway that their identifiers have in BiGG, VMH, KEGG or MetaCyc, so a group may be only a fragment of its pathway.

reaction | equation | compartment | EC | gene rule | PMID
6PHBG: 6-phospho-beta-glucosidase | H2O + Salicin 6-phosphate <=> 2-(Hydroxymethyl)phenol + D-Glucose 6-phosphate | cytosol | 3.2.1.86 | k141_118_254 | -
G6PP: Glucose-6-phosphate phosphatase | D-Glucose 6-phosphate + H2O => D-Glucose + Phosphate | cytosol | 3.1.3.58, 3.1.3.9 | k141_124_43 or k141_56_67 or k141_78_23 | -
GalMr_2 | Alpha D-glucose <=> D-Glucose | cytosol | - | - | -
HEX1: Hexokinase (D-glucose:ATP) | ATP + D-Glucose => ADP + D-Glucose 6-phosphate + H+ | cytosol | 2.7.1.1, 2.7.1.2 | k141_110_51 or k141_124_124 or k141_92_93 | -
PGI: Glucose-6-phosphate isomerase | D-Glucose 6-phosphate <=> D-Fructose 6-phosphate | cytosol | 5.3.1.9 | k141_109_21 or k141_16_48 | -
F6PA: Fructose 6-phosphate aldolase | D-Fructose 6-phosphate <=> Dihydroxyacetone + Glyceraldehyde 3-phosphate | cytosol | 4.1.2 | k141_56_64 or k141_71_81 | -
FBA: Fructose-bisphosphate aldolase | D-Fructose 1,6-bisphosphate <=> Dihydroxyacetone phosphate + Glyceraldehyde 3-phosphate | cytosol | 4.1.2.13 | k141_110_127 or k141_118_228 or k141_60_198 or k141_96_157 or k141_96_158 | -
TPI: Triose-phosphate isomerase | Dihydroxyacetone phosphate <=> Glyceraldehyde 3-phosphate | cytosol | 5.3.1.1 | k141_118_227 or k141_71_50 | -
GAPD: Glyceraldehyde-3-phosphate dehydrogenase | Glyceraldehyde 3-phosphate + NAD+ + Phosphate <=> 3-Phospho-D-glyceroyl phosphate + H+ + NADH | cytosol | 1.2.1.12, 1.2.1.59 | k141_118_226 or k141_60_192 or k141_9_48 | -
GAPDi_nadp: Glyceraldehyde-3-phosphate dehydrogenase (NAD(P)+) (phosphorylating) | 3-Phospho-D-glyceroyl phosphate + H+ + NADPH => Glyceraldehyde 3-phosphate + NADP+ + Phosphate | cytosol | 1.2.1.13, 1.2.1.59 | k141_118_226 or k141_9_48 | -
GD3P2 | Glyceraldehyde 3-phosphate + H2O + NADP+ => 3-Phospho-D-glycerate + 2 H+ + NADPH | cytosol | - | k141_124_188 | -
PGK: Phosphoglycerate kinase | 3-Phospho-D-glycerate + ATP <=> 3-Phospho-D-glyceroyl phosphate + ADP | cytosol | 2.7.2.3 | k141_118_227 | -
PGM: Phosphoglycerate mutase | D-Glycerate 2-phosphate <=> 3-Phospho-D-glycerate | cytosol | 5.4.2.1, 5.4.2.11, 5.4.2.12 | k141_30_73 or k141_41_155 or k141_98_202 | -
G6PI3: Glucose 6 phosphate isomerase | Beta D glucose 6 phosphate <=> D-Fructose 6-phosphate | cytosol | 5.3.1.9 | k141_109_21 | -
PFK: Phosphofructokinase | ATP + D-Fructose 6-phosphate => ADP + D-Fructose 1,6-bisphosphate + H+ | cytosol | 2.7.1.11 | k141_60_247 or k141_71_47 or (k141_60_247 and k141_71_47) | -
FBP: Fructose-bisphosphatase | D-Fructose 1,6-bisphosphate + H2O => D-Fructose 6-phosphate + Phosphate | cytosol | 3.1.3.11 | k141_108_12 or k141_108_28 or k141_118_218 or k141_124_271 or k141_71_56 or k141_7_33 | -
PGI1c: Glucose-6-phosphateisomerase,glycosome | Alpha-D-glucose 6 phosphate <=> D-Fructose 6-phosphate | cytosol | - | k141_109_21 | -
ALCD2y: Alcohol dehydrogenase (ethanol, NADP) | Ethanol + NADP+ <=> Acetaldehyde + H+ + NADPH | cytosol | 1.1.1.1, 1.1.1.184, 1.1.1.2, 1.1.1.21, 1.1.1.71 | k141_118_112 or k141_124_283 or k141_22_16 or k141_32_43 | -
ENO: Enolase | D-Glycerate 2-phosphate <=> H2O + Phosphoenolpyruvate | cytosol | 4.2.1.11 | k141_118_387 | -
PYK: Pyruvate kinase | ADP + H+ + Phosphoenolpyruvate => ATP + Pyruvate | cytosol | 2.7.1.40 | k141_60_114 or k141_60_294 or k141_92_69 | -
LDH_L: L-lactate dehydrogenase | L-Lactate + NAD+ <=> H+ + NADH + Pyruvate | cytosol | 1.1.1.27 | k141_110_37 or k141_30_80 | -
PDH: Pyruvate dehydrogenase | CoA + NAD+ + Pyruvate => Acetyl-CoA + CO2 + NADH | cytosol | 1.2.1.51, 1.2.4.1, 1.8.1.4, 2.3.1.12 | k141_71_96 or k141_98_85 or (k141_32_23 and k141_98_86) or (k141_41_124 and k141_98_87) or (k141_98_85 and k141_98_86) or (k141_32_23 and k141_41_124 and k141_98_87) or (k141_98_85 and k141_98_86 and k141_98_87) | -
POR_syn: Pyruvate-ferredoxin oxidoreductase | CoA + 2 Oxidized ferredoxin + Pyruvate => Acetyl-CoA + CO2 + 2 Reduced ferredoxin + H+ | cytosol | 1.2.7.1, 1.2.7.11 | k141_9_69 | -
PPS: Phosphoenolpyruvate synthase | ATP + H2O + Pyruvate => AMP + 2 H+ + Phosphoenolpyruvate + Phosphate | cytosol | 2.7.9.2 | k141_60_267 | -
G1PP: Glucose-1-phosphatase | D-Glucose 1-phosphate + H2O => D-Glucose + Phosphate | cytosol | 3.1.3.10 | k141_124_43 or k141_71_16 or k141_7_33 | -
G1PPpp: Glucose-1-phosphatase | D-Glucose 1-phosphate + H2O => D-Glucose + Phosphate | periplasm | 3.1.3.10 | k141_18_165 or k141_25_22 | -
GCCc: Glycine-cleavage complex | Dihydrolipolprotein H2S2X + NAD+ => H+ + Lipoylprotein S2X + NADH | cytosol | 1.8.1.4 | k141_32_23 or k141_98_85 or (k141_71_96 and k141_98_85) or (k141_118_252 and k141_118_253 and k141_98_85) | -
GLGC: Glucose-1-phosphate adenylyltransferase | ATP + D-Glucose 1-phosphate + H+ => ADPglucose + Diphosphate | cytosol | 2.7.7.27 | k141_26_103 or k141_34_70 | -
GLUKA_1: Glucokinase/hexokinase (glc-A) | ATP + Alpha D-glucose => ADP + Alpha-D-glucose 6 phosphate + H+ | cytosol | - | k141_92_93 | -
PEPCK_re: Phosphoenolpyruvate carboxykinase (GTP) | GTP + Oxaloacetate => CO2 + GDP + Phosphoenolpyruvate | cytosol | 4.1.1.32 | k141_26_136 | -
GLBRAN2: 1,4-alpha-glucan branching enzyme (glycogen -> bglycogen) | Glycogen C6H10O5 => Branching glycogen | cytosol | 2.4.1.18 | k141_26_101 | -
GLDBRAN2: Glycogen debranching enzyme (bglycogen -> glycogen) | Branching glycogen => Glycogen C6H10O5 | cytosol | 2.4.1.18 | k141_26_102 | -